# Degradation of aromatic compounds - Burkholderia thailandensis E444
KEGG pathway btj01220
Organism: Burkholderia thailandensis E444 (Prokaryotes > Bacteria > Betaproteobacteria > Burkholderia)
Genes are placed on KEGG's reference pathway by orthology. The organism may not use every step.
Class: Pathway map

[Benzoate degradation, benzoate => catechol / methylbenzoate => methylcatechol (module M00551, complete in this genome)]
1) Benzoate => (1R,6S)-1,6-Dihydroxycyclohexa-2,4-diene-1-carboxylate. Benzoate + NADH + H+ + Oxygen <=> (1R,6S)-1,6-Dihydroxycyclohexa-2,4-diene-1-carboxylate + NAD+ (R05621, EC 1.14.12.10). Catalysed by benzoate/toluate 1,2-dioxygenase subunit alpha: benA (BTJ_4797); benzoate/toluate 1,2-dioxygenase subunit beta: benB (BTJ_4796); benzoate/toluate 1,2-dioxygenase reductase component: benC (BTJ_4795).
2) (1R,6S)-1,6-Dihydroxycyclohexa-2,4-diene-1-carboxylate => Catechol. (1R,6S)-1,6-Dihydroxycyclohexa-2,4-diene-1-carboxylate + NAD+ <=> Catechol + NADH + CO2 + H+ (R00813, EC 1.3.1.25). Catalysed by dihydroxycyclohexadiene carboxylate dehydrogenase: BTJ_4794.
3) New starting compound: Toluate => cis-1,2-Dihydroxy-4-methylcyclohexa-3,5-diene-1-carboxylate. Toluate + Oxygen + NADH + H+ <=> cis-1,2-Dihydroxy-4-methylcyclohexa-3,5-diene-1-carboxylate + NAD+ (R05290, EC 1.14.12.-). Catalysed by benzoate/toluate 1,2-dioxygenase subunit alpha: benA; benzoate/toluate 1,2-dioxygenase subunit beta: benB; benzoate/toluate 1,2-dioxygenase reductase component: benC.
4) cis-1,2-Dihydroxy-4-methylcyclohexa-3,5-diene-1-carboxylate => 4-Methylcatechol. cis-1,2-Dihydroxy-4-methylcyclohexa-3,5-diene-1-carboxylate + NAD+ <=> 4-Methylcatechol + CO2 + NADH + H+ (R05292, EC 1.3.1.67). Catalysed by dihydroxycyclohexadiene carboxylate dehydrogenase: BTJ_4794.
5) New starting compound: o-Toluate => 1,2-Dihydroxy-6-methylcyclohexa-3,5-dienecarboxylate. o-Toluate + Oxygen + NADH + H+ <=> 1,2-Dihydroxy-6-methylcyclohexa-3,5-dienecarboxylate + NAD+ (R05428, EC 1.14.12.-). Catalysed by benzoate/toluate 1,2-dioxygenase subunit alpha: benA; benzoate/toluate 1,2-dioxygenase subunit beta: benB; benzoate/toluate 1,2-dioxygenase reductase component: benC.
6) 1,2-Dihydroxy-6-methylcyclohexa-3,5-dienecarboxylate => 2,3-Dihydroxytoluene. 1,2-Dihydroxy-6-methylcyclohexa-3,5-dienecarboxylate + NAD+ <=> 2,3-Dihydroxytoluene + NADH + CO2 + H+ (R05314, EC 1.3.1.68). Catalysed by dihydroxycyclohexadiene carboxylate dehydrogenase: BTJ_4794.
7) New starting compound: m-Methylbenzoate => 1,6-Dihydroxy-5-methylcyclohexa-2,4-dienecarboxylate. m-Methylbenzoate + NADH + Oxygen + H+ <=> 1,6-Dihydroxy-5-methylcyclohexa-2,4-dienecarboxylate + NAD+ (R05665, EC 1.14.12.-). Catalysed by benzoate/toluate 1,2-dioxygenase subunit alpha: benA; benzoate/toluate 1,2-dioxygenase subunit beta: benB; benzoate/toluate 1,2-dioxygenase reductase component: benC.
8) 1,6-Dihydroxy-5-methylcyclohexa-2,4-dienecarboxylate => 2,3-Dihydroxytoluene. 1,6-Dihydroxy-5-methylcyclohexa-2,4-dienecarboxylate + NAD+ <=> 2,3-Dihydroxytoluene + CO2 + NADH + H+ (R05309, EC 1.3.1.-). Catalysed by dihydroxycyclohexadiene carboxylate dehydrogenase: BTJ_4794.

[Catechol ortho-cleavage, catechol => 3-oxoadipate (module M00568, complete in this genome)]
1) Catechol => cis,cis-Muconate. Catechol + Oxygen <=> cis,cis-Muconate (R00817, EC 1.13.11.1). Catalysed by catechol 1,2-dioxygenase: catA (BTJ_4807).
2) cis,cis-Muconate <=> (S)-5-Oxo-2,5-dihydrofuran-2-acetate (R06989, EC 5.5.1.1). Catalysed by muconate cycloisomerase: catB (BTJ_4808).
3) (S)-5-Oxo-2,5-dihydrofuran-2-acetate <=> 2-Oxo-2,3-dihydrofuran-5-acetate (R06990, EC 5.3.3.4). Catalysed by muconolactone D-isomerase: catC (BTJ_4806).
4) 2-Oxo-2,3-dihydrofuran-5-acetate => 3-Oxoadipate. 2-Oxo-2,3-dihydrofuran-5-acetate + H2O <=> 3-Oxoadipate (R02991, EC 3.1.1.24). Catalysed by 3-oxoadipate enol-lactonase: pcaD (BTJ_4370).

[Homoprotocatechuate degradation, homoprotocatechuate => 2-oxohept-3-enedioate (module M00533, partly present)]
1) 3,4-Dihydroxyphenylacetate => 2-Hydroxy-5-carboxymethylmuconate semialdehyde. 3,4-Dihydroxyphenylacetate + Oxygen <=> 2-Hydroxy-5-carboxymethylmuconate semialdehyde (R03303, EC 1.13.11.15). Catalysed by 3,4-dihydroxyphenylacetate 2,3-dioxygenase: hpaD (BTJ_3647).
2) 2-Hydroxy-5-carboxymethylmuconate semialdehyde => 5-Carboxymethyl-2-hydroxymuconate. 2-Hydroxy-5-carboxymethylmuconate semialdehyde + NAD+ + H2O <=> 5-Carboxymethyl-2-hydroxymuconate + NADH + H+ (R04418, EC 1.2.1.60). Catalysed by 5-carboxymethyl-2-hydroxymuconic-semialdehyde dehydrogenase: hpaE (BTJ_3648).
3) 5-Carboxymethyl-2-hydroxymuconate <=> 5-Carboxy-2-oxohept-3-enedioate (R04379, EC 5.3.3.10). Catalysed by 5-carboxymethyl-2-hydroxymuconate isomerase: hpcD (BTJ_3646).
4) 5-Carboxy-2-oxohept-3-enedioate => 2-Hydroxyhepta-2,4-dienedioate. Reaction R04380. No gene is listed for this step.
5) 2-Hydroxyhepta-2,4-dienedioate => 2-Oxohept-3-enedioate. Reaction R04134. No gene is listed for this step.

[Further reactions]
2-Hydroxymuconate <=> gamma-Oxalocrotonate (R03966, EC 5.3.2.6). Catalysed by 4-oxalocrotonate tautomerase: dmpI (BTJ_4050), dmpI (BTJ_4655), BTJ_4915.
4-Hydroxy-2-oxopentanoate => Pyruvate + Acetaldehyde. Acetaldehyde + Pyruvate <=> 4-Hydroxy-2-oxopentanoate (R00750, EC 4.1.3.39). Catalysed by 4-hydroxy 2-oxovalerate aldolase: dmpG (BTJ_4896).
Acetaldehyde => Acetyl-CoA. Acetaldehyde + CoA + NAD+ <=> Acetyl-CoA + NADH + H+ (R00228, EC 1.2.1.10). Catalysed by acetaldehyde dehydrogenase: BTJ_4895.
2-Hydroxy-5-methyl-cis,cis-muconate <=> 2-Oxo-5-methyl-cis-muconate (R05389, EC 5.3.2.6). Catalysed by 4-oxalocrotonate tautomerase: dmpI, BTJ_4915.
trans-Cinnamate => cis-3-(3-Carboxyethenyl)-3,5-cyclohexadiene-1,2-diol. trans-Cinnamate + Oxygen + NADH + H+ <=> cis-3-(3-Carboxyethenyl)-3,5-cyclohexadiene-1,2-diol + NAD+ (R06783, EC 1.14.12.19). Catalysed by 3-phenylpropionate/trans-cinnamate dioxygenase ferredoxin reductase component: BTJ_3410; 3-phenylpropionate/trans-cinnamate dioxygenase ferredoxin component: BTJ_3422.
trans-3-Hydroxycinnamate => trans-2,3-Dihydroxycinnamate. trans-3-Hydroxycinnamate + Oxygen + NADH + H+ <=> trans-2,3-Dihydroxycinnamate + H2O + NAD+ (R06787, EC 1.14.13.127). Catalysed by 3-(3-hydroxy-phenyl)propionate hydroxylase: BTJ_3156.
p-Tolualdehyde => Toluate. p-Tolualdehyde + NADP+ + H2O <=> Toluate + NADPH + H+ (R05289, EC 1.2.1.28). Catalysed by benzaldehyde dehydrogenase (NAD): BTJ_1716.
2-Methylbenzaldehyde => o-Toluate. 2-Methylbenzaldehyde + NADP+ + H2O <=> o-Toluate + NADPH + H+ (R05663, EC 1.2.1.28). Catalysed by benzaldehyde dehydrogenase (NAD): BTJ_1716.
3-Methylbenzaldehyde => m-Methylbenzoate. 3-Methylbenzaldehyde + NADP+ + H2O <=> m-Methylbenzoate + NADPH + H+ (R05664, EC 1.2.1.28). Catalysed by benzaldehyde dehydrogenase (NAD): BTJ_1716.
Benzaldehyde => Benzoate. Benzaldehyde + NAD+ + H2O <=> Benzoate + NADH + H+ (R01419, EC 1.2.1.28). Catalysed by benzaldehyde dehydrogenase (NAD): BTJ_1716.
4-Methylcatechol => 3-Methyl-cis,cis-hexadienedioate. 4-Methylcatechol + Oxygen <=> 3-Methyl-cis,cis-hexadienedioate (R05299, EC 1.13.11.1). Catalysed by catechol 1,2-dioxygenase: catA.
3-Methyl-cis,cis-hexadienedioate <=> 3-Methylmuconolactone (R09229, EC 5.5.1.1). Catalysed by muconate cycloisomerase: catB.
Toluate => cis-1,2-Dihydroxy-4-methylcyclohexa-3,5-diene-1-carboxylate. Toluate + Oxygen + NADPH + H+ <=> cis-1,2-Dihydroxy-4-methylcyclohexa-3,5-diene-1-carboxylate + NADP+ (R05291, EC 1.14.12.-). Catalysed by benzoate/toluate 1,2-dioxygenase subunit alpha: benA; benzoate/toluate 1,2-dioxygenase subunit beta: benB; benzoate/toluate 1,2-dioxygenase reductase component: benC.
cis-1,2-Dihydroxy-4-methylcyclohexa-3,5-diene-1-carboxylate => 4-Methylcatechol. cis-1,2-Dihydroxy-4-methylcyclohexa-3,5-diene-1-carboxylate + NADP+ <=> 4-Methylcatechol + CO2 + NADPH + H+ (R05293, EC 1.3.1.67). Catalysed by dihydroxycyclohexadiene carboxylate dehydrogenase: BTJ_4794.
3,4-Dihydroxybenzoate => 3-Carboxy-cis,cis-muconate. 3,4-Dihydroxybenzoate + Oxygen <=> 3-Carboxy-cis,cis-muconate (R01631, EC 1.13.11.3). Catalysed by protocatechuate 3,4-dioxygenase, alpha subunit: pcaG (BTJ_5387); protocatechuate 3,4-dioxygenase, beta subunit: pcaH (BTJ_5388).
3-Carboxy-cis,cis-muconate => 2-Carboxy-2,5-dihydro-5-oxofuran-2-acetate. 2-Carboxy-2,5-dihydro-5-oxofuran-2-acetate <=> 3-Carboxy-cis,cis-muconate (R03307, EC 5.5.1.2). Catalysed by 3-carboxy-cis,cis-muconate cycloisomerase: pcaB (BTJ_4369).
2-Carboxy-2,5-dihydro-5-oxofuran-2-acetate => 2-Oxo-2,3-dihydrofuran-5-acetate. 2-Carboxy-2,5-dihydro-5-oxofuran-2-acetate <=> 2-Oxo-2,3-dihydrofuran-5-acetate + CO2 (R03470, EC 4.1.1.44). Catalysed by 4-carboxymuconolactone decarboxylase: BTJ_4298, pcaC (BTJ_4371), BTJ_5687, BTJ_647.
4-Hydroxybenzoate => 3,4-Dihydroxybenzoate. 4-Hydroxybenzoate + Oxygen + NADPH + H+ <=> 3,4-Dihydroxybenzoate + NADP+ + H2O (R01298, EC 1.14.13.2). Catalysed by p-hydroxybenzoate 3-monooxygenase: pobA (BTJ_4366).
Benzoate => (1R,6S)-1,6-Dihydroxycyclohexa-2,4-diene-1-carboxylate. Benzoate + NADPH + H+ + Oxygen <=> (1R,6S)-1,6-Dihydroxycyclohexa-2,4-diene-1-carboxylate + NADP+ (R05622, EC 1.14.12.10). Catalysed by benzoate/toluate 1,2-dioxygenase subunit alpha: benA; benzoate/toluate 1,2-dioxygenase subunit beta: benB; benzoate/toluate 1,2-dioxygenase reductase component: benC.
3-Hydroxybenzaldehyde => 3-Hydroxybenzoate. 3-Hydroxybenzaldehyde + NAD+ + H2O <=> 3-Hydroxybenzoate + NADH + H+ (R07667, EC 1.2.1.28). Catalysed by benzaldehyde dehydrogenase (NAD): BTJ_1716.
Phenol => 4-Hydroxybenzoate. 4-Hydroxybenzoate <=> Phenol + CO2 (R01238, EC 4.1.1.61). Catalysed by flavin prenyltransferase: BTJ_2827.
epsilon-Caprolactone => 6-Hydroxyhexanoic acid. epsilon-Caprolactone + H2O <=> 6-Hydroxyhexanoic acid (R03751, EC 3.1.1.83). Catalysed by epsilon-lactone hydrolase: BTJ_1923, BTJ_795.
4-Hydroxyphenylacetate => 3,4-Dihydroxyphenylacetate. 4-Hydroxyphenylacetate + Oxygen + NADH + H+ <=> 3,4-Dihydroxyphenylacetate + NAD+ + H2O (R02698, EC 1.14.14.9). Catalysed by flavin reductase (NADH): hpaC (BTJ_4646).
(4R,7R)-4-Isopropenyl-7-methyl-2-oxo-oxepanone => (3R)-6-Hydroxy-3-isopropenyl-heptanoate. (4R,7R)-4-Isopropenyl-7-methyl-2-oxo-oxepanone + H2O <=> (3R)-6-Hydroxy-3-isopropenyl-heptanoate (R06390, EC 3.1.1.83). Catalysed by epsilon-lactone hydrolase: BTJ_1923, BTJ_795.
3-(3-Hydroxyphenyl)propanoic acid => 3-(2,3-Dihydroxyphenyl)propanoate. 3-(3-Hydroxyphenyl)propanoic acid + Oxygen + NADH + H+ <=> 3-(2,3-Dihydroxyphenyl)propanoate + H2O + NAD+ (R06786, EC 1.14.13.127). Catalysed by 3-(3-hydroxy-phenyl)propionate hydroxylase: BTJ_3156.
Phenylpropanoate => cis-3-(Carboxy-ethyl)-3,5-cyclo-hexadiene-1,2-diol. Phenylpropanoate + Oxygen + NADH + H+ <=> cis-3-(Carboxy-ethyl)-3,5-cyclo-hexadiene-1,2-diol + NAD+ (R06782, EC 1.14.12.19). Catalysed by 3-phenylpropionate/trans-cinnamate dioxygenase ferredoxin reductase component: BTJ_3410; 3-phenylpropionate/trans-cinnamate dioxygenase ferredoxin component: BTJ_3422.
1-Hydroxymethylnaphthalene => 1-Naphthaldehyde. 1-Hydroxymethylnaphthalene + NAD+ <=> 1-Naphthaldehyde + NADH + H+ (R06917, EC 1.1.1.1). Catalysed by S-(hydroxymethyl)glutathione dehydrogenase / alcohol dehydrogenase: BTJ_1740; alcohol dehydrogenase, propanol-preferring: BTJ_4755, BTJ_4784; alcohol dehydrogenase: BTJ_774.
(2-Naphthyl)methanol => 2-Naphthaldehyde. (2-Naphthyl)methanol + NAD+ <=> 2-Naphthaldehyde + NADH + H+ (R06927, EC 1.1.1.1). Catalysed by S-(hydroxymethyl)glutathione dehydrogenase / alcohol dehydrogenase: BTJ_1740; alcohol dehydrogenase, propanol-preferring: BTJ_4755, BTJ_4784; alcohol dehydrogenase: BTJ_774.
2-Fluorobenzoate => 6-Fluorocyclohexadiene-cis,cis-1,2-diol-1-carboxylate. 2-Fluorobenzoate + NADH + H+ + Oxygen <=> 6-Fluorocyclohexadiene-cis,cis-1,2-diol-1-carboxylate + NAD+ (R08101, EC 1.14.12.10). Catalysed by benzoate/toluate 1,2-dioxygenase subunit alpha: benA; benzoate/toluate 1,2-dioxygenase subunit beta: benB; benzoate/toluate 1,2-dioxygenase reductase component: benC.
3-Fluorobenzoate => 5-Fluorocyclohexadiene-cis,cis-1,2-diol-1-carboxylate. 3-Fluorobenzoate + NADH + H+ + Oxygen <=> 5-Fluorocyclohexadiene-cis,cis-1,2-diol-1-carboxylate + NAD+ (R08109, EC 1.14.12.10). Catalysed by benzoate/toluate 1,2-dioxygenase subunit alpha: benA; benzoate/toluate 1,2-dioxygenase subunit beta: benB; benzoate/toluate 1,2-dioxygenase reductase component: benC.
5-Fluorocyclohexadiene-cis,cis-1,2-diol-1-carboxylate => 4-Fluorocatechol. 5-Fluorocyclohexadiene-cis,cis-1,2-diol-1-carboxylate + NAD+ <=> 4-Fluorocatechol + NADH + CO2 + H+ (R08112, EC 1.3.1.25). Catalysed by dihydroxycyclohexadiene carboxylate dehydrogenase: BTJ_4794.
4-Fluorobenzoate => 4-Fluorocyclohexadiene-cis,cis-1,2-diol-1-carboxylate. 4-Fluorobenzoate + NADH + H+ + Oxygen <=> 4-Fluorocyclohexadiene-cis,cis-1,2-diol-1-carboxylate + NAD+ (R08110, EC 1.14.12.10). Catalysed by benzoate/toluate 1,2-dioxygenase subunit alpha: benA; benzoate/toluate 1,2-dioxygenase subunit beta: benB; benzoate/toluate 1,2-dioxygenase reductase component: benC.
4-Fluorocyclohexadiene-cis,cis-1,2-diol-1-carboxylate => 4-Fluorocatechol. 4-Fluorocyclohexadiene-cis,cis-1,2-diol-1-carboxylate + NAD+ <=> 4-Fluorocatechol + NADH + CO2 + H+ (R08113, EC 1.3.1.25). Catalysed by dihydroxycyclohexadiene carboxylate dehydrogenase: BTJ_4794.

[Modules complete in this genome]
Benzoate degradation, benzoate => catechol / methylbenzoate => methylcatechol (M00551)
Catechol ortho-cleavage, catechol => 3-oxoadipate (M00568)
